One subsystem of 525381.4 (emmamglass/PATHGENN), a genome-scale metabolic model of Streptococcus pneumoniae TCH8431/19A: 3 reactions and 5 genes.
The model file names no subsystems; reactions are grouped by the subsystem or pathway that their identifiers have in BiGG, VMH, KEGG or MetaCyc, so a group may be only a fragment of its pathway.
The model names genes by KEGG entries, such as ldb:Ldb2060. These are probably homologs, not this organism's own genes.

- 2'-N-Acetylparomamine + H2O <=> Paromamine + Acetate in the cytosol. 2'-N-acetylparomamine acetylhydrolase (EC 3.5.1.-, 3.5.1.112), encoded by ag:BAE07068.
- NAD + FMNH2 <=> NADH + FMN + H+ in the cytosol. FMNH2:NAD+ oxidoreductase (EC 1.5.1.-, 1.5.1.29, 1.5.1.39), encoded by ldb:Ldb2060 or lpw:LpgJCM5343_16820 or lga:LGAS_1750.
- NADPH + FMN + H+ <=> NADP + FMNH2 in the cytosol. FMN reductase (EC 1.5.1.-, 1.5.1.29, 1.5.1.38), encoded by pnp:IJ22_29990.

Subsystem: Butirosin and neomycin biosynthesis